A KEGG organism pathway
Organism: Chlamydia trachomatis RC-J/943 (Prokaryotes > Bacteria > Chlamydiota > Chlamydia)
Derived from the reference map by orthology, which does not show that the pathway is active here.

Reaction sequence 1 (genes listed for only part of it)
1. UDP-N-acetyl-alpha-D-glucosamine => UDP-3-O-(3-hydroxytetradecanoyl)-N-acetylglucosamine. (3R)-3-Hydroxytetradecanoyl-[acyl-carrier protein] + UDP-N-acetyl-alpha-D-glucosamine <=> Acyl-carrier protein + UDP-3-O-(3-hydroxytetradecanoyl)-N-acetylglucosamine (R04567, EC 2.3.1.129). Catalysed by UDP-N-acetylglucosamine acyltransferase: CTRC943_02790.
2. UDP-3-O-(3-hydroxytetradecanoyl)-N-acetylglucosamine => UDP-3-O-(3-hydroxytetradecanoyl)-D-glucosamine. UDP-3-O-(3-hydroxytetradecanoyl)-N-acetylglucosamine + H2O <=> UDP-3-O-(3-hydroxytetradecanoyl)-D-glucosamine + Acetate (R04587, EC 3.5.1.108). Catalysed by UDP-3-O-[3-hydroxymyristoyl] N-acetylglucosamine deacetylase: lpxC (CTRC943_02800).
3. UDP-3-O-(3-hydroxytetradecanoyl)-D-glucosamine => UDP-2,3-bis(3-hydroxytetradecanoyl)glucosamine. UDP-3-O-(3-hydroxytetradecanoyl)-D-glucosamine + (3R)-3-Hydroxytetradecanoyl-[acyl-carrier protein] <=> UDP-2,3-bis(3-hydroxytetradecanoyl)glucosamine + Acyl-carrier protein (R04550, EC 2.3.1.191). Catalysed by UDP-3-O-[3-hydroxymyristoyl] glucosamine N-acyltransferase: lpxD (CTRC943_01245).
4. UDP-2,3-bis(3-hydroxytetradecanoyl)glucosamine => Lipid X. Reaction R04549. No gene is listed for this step.
5. UDP-2,3-bis(3-hydroxytetradecanoyl)glucosamine + Lipid X => Lipid A disaccharide. UDP-2,3-bis(3-hydroxytetradecanoyl)glucosamine + Lipid X <=> UDP + Lipid A disaccharide (R04606, EC 2.4.1.182). Catalysed by lipid-A-disaccharide synthase: lpxB (CTRC943_02130).
6. Lipid A disaccharide => 2,3,2'3'-Tetrakis(3-hydroxytetradecanoyl)-D-glucosaminyl-1,6-beta-D-glucosamine 1,4'-bisphosphate. ATP + Lipid A disaccharide <=> ADP + 2,3,2'3'-Tetrakis(3-hydroxytetradecanoyl)-D-glucosaminyl-1,6-beta-D-glucosamine 1,4'-bisphosphate (R04657, EC 2.7.1.130). Catalysed by tetraacyldisaccharide 4'-kinase: lpxK (CTRC943_02085).
7. 2,3,2'3'-Tetrakis(3-hydroxytetradecanoyl)-D-glucosaminyl-1,6-beta-D-glucosamine 1,4'-bisphosphate => 3-Deoxy-D-manno-octulosonyl-lipid IV(A). 2,3,2'3'-Tetrakis(3-hydroxytetradecanoyl)-D-glucosaminyl-1,6-beta-D-glucosamine 1,4'-bisphosphate + CMP-3-deoxy-D-manno-octulosonate <=> 3-Deoxy-D-manno-octulosonyl-lipid IV(A) + CMP (R04658, EC 2.4.99.12). Catalysed by 3-deoxy-D-manno-octulosonic-acid transferase: CTRC943_01065.
8. 3-Deoxy-D-manno-octulosonyl-lipid IV(A) => KDO2-lipid IVA. 3-Deoxy-D-manno-octulosonyl-lipid IV(A) + CMP-3-deoxy-D-manno-octulosonate <=> KDO2-lipid IVA + CMP (R05074, EC 2.4.99.13). Catalysed by 3-deoxy-D-manno-octulosonic-acid transferase: CTRC943_01065.
9. KDO2-lipid IVA => Lauroyl-KDO2-lipid IV(A). Dodecanoyl-[acyl-carrier protein] + KDO2-lipid IVA <=> Lauroyl-KDO2-lipid IV(A) + Acyl-carrier protein (R05146, EC 2.3.1.241). Catalysed by Kdo2-lipid IVA lauroyltransferase/acyltransferase: CTRC943_00055.
10. Lauroyl-KDO2-lipid IV(A) => KDO2-lipid A. Reaction R05075. No gene is listed for this step.

Further reactions
D-Arabinose 5-phosphate => 3-Deoxy-D-manno-octulosonate 8-phosphate. 3-Deoxy-D-manno-octulosonate 8-phosphate + Orthophosphate <=> Phosphoenolpyruvate + D-Arabinose 5-phosphate + H2O (R03254, EC 2.5.1.55). Catalysed by 2-dehydro-3-deoxyphosphooctonate aldolase (KDO 8-P synthase): CTRC943_03450.
3-Deoxy-D-manno-octulosonate => CMP-3-deoxy-D-manno-octulosonate. CTP + 3-Deoxy-D-manno-octulosonate <=> Diphosphate + CMP-3-deoxy-D-manno-octulosonate (R03351, EC 2.7.7.38). Catalysed by 3-deoxy-manno-octulosonate cytidylyltransferase (CMP-KDO synthetase): CTRC943_00935.
Octadecanoyl-[acyl-carrier protein] + H. pylori KDO2-lipid IVA <=> Stearoyl-KDO2-lipid IVA + Acyl-carrier protein (R12193, EC 2.3.1.-). Catalysed by Kdo2-lipid IVA lauroyltransferase/acyltransferase: CTRC943_00055.
D-Arabinose 5-phosphate <=> D-Ribulose 5-phosphate (R01530, EC 5.3.1.13). Catalysed by arabinose-5-phosphate isomerase: CTRC943_02070.
3-Deoxy-D-manno-octulosonyl-lipid IV(A) + CMP-3-deoxy-D-manno-octulosonate <=> Di[3-deoxy-D-manno-octulosonyl]-lipid IV(A) + CMP (R06285, EC 2.4.99.13). Catalysed by 3-deoxy-D-manno-octulosonic-acid transferase: CTRC943_01065.

This pathway is Lipopolysaccharide biosynthesis - Chlamydia trachomatis RC-J/943.
KEGG pathway ctcj00540
Class: Metabolism > Glycan biosynthesis and metabolism
